methylerythritol phosphate pathway II in an organism or community that the file does not name
Subsystem of output_orthofinder_from_IAI1 (PaulineGHG/aucomana), a genome-scale metabolic model of an organism or community that the file does not name. It holds 9 reactions and 8 genes.

1. 4-diphosphocytidyl-2C-methyl-D-erythritol synthase (2.7.7.60-RXN)
   H+ + 2-C-methyl-D-erythritol 4-phosphate + CTP -> 4-(cytidine 5'-diphospho)-2-C-methyl-D-erythritol + diphosphate  (cytosol)
   Genes: UTI89_C3118

2. 4-diphosphocytidyl-2-C-methylerythritol kinase (2.7.1.148-RXN)
   4-(cytidine 5'-diphospho)-2-C-methyl-D-erythritol + ATP -> H+ + 2-phospho-4-(cytidine 5'-diphospho)-2-C-methyl-D-erythritol + ADP  (cytosol)
   Genes: UTI89_C1402

3. 2C-methyl-D-erythritol 2,4-cyclodiphosphate synthase (RXN0-302)
   2-phospho-4-(cytidine 5'-diphospho)-2-C-methyl-D-erythritol -> 2-C-methyl-D-erythritol-2,4-cyclodiphosphate + CMP  (cytosol)
   Genes: UTI89_C3117

4. 1-hydroxy-2-methyl-2-(E)-butenyl 4-diphosphate synthase (RXN0-882)
   2-C-methyl-D-erythritol-2,4-cyclodiphosphate + 2 a reduced ferredoxin [iron-sulfur] cluster + H+ -> (E)-4-hydroxy-3-methylbut-2-en-1-yl diphosphate + 2 an oxidized ferredoxin [iron-sulfur] cluster + H2O  (cytosol)
   Genes: UTI89_C2836

5. 1-hydroxy-2-methyl-2-(E)-butenyl 4-diphosphate reductase, 4Fe-4S protein (ISPH2-RXN)
   (E)-4-hydroxy-3-methylbut-2-en-1-yl diphosphate + 2 a reduced ferredoxin [iron-sulfur] cluster + 2 H+ -> isopentenyl diphosphate + 2 an oxidized ferredoxin [iron-sulfur] cluster + H2O  (cytosol)
   Genes: UTI89_C0031

6. isopentenyl diphosphate isomerase (IPPISOM-RXN)
   isopentenyl diphosphate <-> prenyl diphosphate  (cytosol)
   Genes: UTI89_C3274

7. 1-hydroxy-2-methyl-2-(E)-butenyl 4-diphosphate reductase, 4Fe-4S protein (RXN0-884)
   (E)-4-hydroxy-3-methylbut-2-en-1-yl diphosphate + 2 a reduced ferredoxin [iron-sulfur] cluster + 2 H+ -> prenyl diphosphate + 2 an oxidized ferredoxin [iron-sulfur] cluster + H2O  (cytosol)
   Genes: UTI89_C0031

8. 1-deoxy-D-xylulose 5-phosphate reductoisomerase (DXPREDISOM-RXN)
   2-C-methyl-D-erythritol 4-phosphate + NADP+ <-> 1-deoxy-D-xylulose 5-phosphate + NADPH + H+  (cytosol)
   Genes: UTI89_C0188

9. 1-deoxyxylulose-5-phosphate synthase, thiamine-requiring, FAD-requiring (DXS-RXN)
   H+ + pyruvate + D-glyceraldehyde 3-phosphate -> 1-deoxy-D-xylulose 5-phosphate + CO2  (cytosol)
   Genes: UTI89_C0443

Genes: UTI89_C1402, UTI89_C3118, UTI89_C0188, UTI89_C0443, UTI89_C3274, UTI89_C0031, UTI89_C3117, UTI89_C2836